Pyruvate metabolism in Homo sapiens
Subsystem of blankName (saracardoso/Metabolic_Models), a genome-scale metabolic model of Homo sapiens. It holds 33 reactions and 47 genes.

- acetaldehyde + H2O + NAD+ => acetate + 2 H+ + NADH in the cytosol. MAR01568 (EC 1.2.1.4, 1.2.1.5), encoded by ALDH3B1 or ALDH3A1 or ALDH3B2 or ALDH1A3. PMID 11790142, 2060039, 2549038, 4387261, 8155713, 8328987. Rhea 25295, 25294; KEGG R00710; MetaNetX MNXR95749. Closed in the default model.
- malate + NAD+ => CO2 + NADH + pyruvate in the mitochondria. MAR04087 (EC 1.1.1.38, 1.1.1.39), encoded by ME2 or ME3. PMID 15989682, 16171388, 4407365, 4778267, 7757881, 8106447. KEGG R00214; MetaNetX MNXR101446. Closed in the default model.
- ATP + HCO3- + pyruvate => ADP + H+ + OAA + Pi in the mitochondria. MAR04143 (EC 6.4.1.1), encoded by PC. PMID 12437512, 7918683. Rhea 20845, 20844; KEGG R00344; MetaNetX MNXR102391.
- GTP + OAA => CO2 + GDP + PEP in the mitochondria. MAR04103 (EC 4.1.1.32), encoded by PCK2. PMID 11851336, 14505680, 728402, 8325643, 8645161. Rhea 10389, 10388; KEGG R00431; MetaNetX MNXR102487. Closed in the default model.
- H+ + NADH + pyruvate <=> L-lactate + NAD+ in the mitochondria. MAR04280 (EC 1.1.1.27), encoded by LDHB or LDHA or UEVLD or LDHC or LDHAL6A or LDHAL6B. PMID 12042361, 17045662, 7449128, 9927705, 18253497. KEGG R00703; MetaNetX MNXR101040.
- malate + NADP+ => CO2 + NADPH + pyruvate in the cytosol. MAR04089 (EC 1.1.1.38, 1.1.1.40), encoded by RWDD2A or ME1. PMID 15989682, 16171388, 1935931, 4407365, 4778267, 7757881, 8106447. KEGG R00216; MetaNetX MNXR101443. Closed in the default model.
- D-lactate + NAD+ <=> H+ + NADH + pyruvate in the cytosol. MAR08512 (EC 1.1.2.4), encoded by LDHD. KEGG R00704; MetaNetX MNXR101037.
- malate + NADP+ => CO2 + NADPH + pyruvate in the mitochondria. MAR04091 (EC 1.1.1.38, 1.1.1.40), encoded by ME2 or ME3. PMID 15989682, 16171388, 1935931, 4407365, 4778267, 7757881, 8106447. KEGG R00216; MetaNetX MNXR101443. Closed in the default model.
- acetyl-CoA + H2O => acetate + CoA + H+ in the cytosol. MAR04093 (EC 3.1.2.1), encoded by ACOT12. PMID 11322891, 12545200, 16951743, 34392, 6151837, 7696329. Rhea 20290, 20289; KEGG R00227; MetaNetX MNXR95363. Closed in the default model.
- acetyl-CoA + H2O => acetate + CoA + H+ in the mitochondria. MAR04095 (EC 3.1.2.1), encoded by ACOT12. PMID 11322891, 12545200, 16951743, 34392, 6151837, 7696329. Rhea 20290, 20289; KEGG R00227; MetaNetX MNXR95363. Closed in the default model.
- GTP + OAA => CO2 + GDP + PEP in the cytosol. MAR04101 (EC 4.1.1.32), encoded by PCK1. PMID 11851336, 14505680, 728402, 8325643, 8645161. Rhea 10389, 10388; KEGG R00431; MetaNetX MNXR102487.
- CDP + H+ + PEP => CTP + pyruvate in the cytosol. MAR04193 (EC 2.7.1.40), encoded by PKM or PKLR. PMID 1009117, 7154942. Rhea 56954, 56952; KEGG R00572; MetaNetX MNXR103373.
- acetone + H+ + NADPH + O2 => H2O + hydroxyacetone + NADP+ in the cytosol. MAR08498, encoded by CYP2E1. MetaNetX MNXR95423. Closed in the default model.
- H+ + hydroxyacetone + NADPH + O2 => 2 H2O + methylglyoxal + NADP+ in the cytosol. MAR08499, encoded by CYP2E1. MetaNetX MNXR95422. Closed in the default model.
- GSH + methylglyoxal => (R)-S-lactoylglutathione in the cytosol. MAR03853 (EC 4.4.1.5), encoded by GLO1 or GLOD4. Rhea 19071, 19069; KEGG R02530; MetaNetX MNXR100355.
- (R)-S-lactoylglutathione + H2O => D-lactate + GSH + H+ in the cytosol. MAR03857 (EC 3.1.2.6), encoded by HAGH or HAGHL. KEGG R01736; MetaNetX MNXR100353.
- D-lactate [cytosol] + 2 ferricytochrome C [mitochondria] => 2 ferrocytochrome C [mitochondria] + 2 H+ [cytosol] + pyruvate [cytosol]. MAR03859 (EC 1.1.2.4), encoded by LDHD or CYB5D1. KEGG R00197; MetaNetX MNXR106428. Closed in the default model.
- (R)-S-lactoylglutathione + H+ + NADH <=> D-lactaldehyde + GSH + NAD+ in the cytosol. MAR08502 (EC 1.1.1.1), encoded by ADHFE1 or ADH6 or ADH1A or ADH7 or ADH1B or ADH5 or ADH4 or ADH1C. KEGG R03082; MetaNetX MNXR101009.
- D-lactaldehyde + H2O + NAD+ => D-lactate + 2 H+ + NADH in the cytosol. MAR08504 (EC 1.2.1.3), encoded by ALDH3A2 or ALDH2 or ALDH1B1 or ALDH9A1 or ALDH7A1. KEGG R01735; MetaNetX MNXR101019. Closed in the default model.
- D-lactaldehyde + H+ + NADPH => NADP+ + propane-1,2-diol in the cytosol. MAR08509 (EC 1.1.1.21, 1.1.1.2), encoded by AKR7A2 or AKR1B1 or AKR1A1. MetaNetX MNXR103108.
- NAD+ + propane-1,2-diol => D-lactaldehyde + H+ + NADH in the cytosol. MAR08507, encoded by ADHFE1 or ADH6 or PTGR3 or ADH1A or ADH7 or ADH1B or ADH5 or ADH4 or ADH1C. MetaNetX MNXR95713. Closed in the default model.
- NAD+ + propane-1,2-diol => H+ + lactaldehyde + NADH in the cytosol. MAR08508, encoded by ADHFE1 or ADH6 or PTGR3 or ADH1A or ADH7 or ADH1B or ADH5 or ADH4 or ADH1C. MetaNetX MNXR95714. Closed in the default model.
- H+ + lactaldehyde + NADPH => NADP+ + propane-1,2-diol in the cytosol. MAR03855 (EC 1.1.1.21), encoded by AKR1B1 or AKR1B10. KEGG R02577; MetaNetX MNXR107414.
- H2O + lactaldehyde + NAD+ => 2 H+ + L-lactate + NADH in the cytosol. MAR08503 (EC 1.2.1.4, 1.2.1.5), encoded by ALDH3B1 or ALDH3A2 or ALDH3A1 or ALDH3B2 or ALDH9A1 or ALDH7A1 or ALDH1A3. MetaNetX MNXR101018. Closed in the default model.
- 2 ferricytochrome C [mitochondria] + L-lactate [cytosol] => 2 ferrocytochrome C [mitochondria] + 2 H+ [cytosol] + pyruvate [cytosol]. MAR08514 (EC 1.1.2.4), encoded by LDHD or CYB5D1. KEGG R00196. Closed in the default model.
- H+ + methylglyoxal + NADH => lactaldehyde + NAD+ in the cytosol. MAR03854 (EC 1.1.1.21), encoded by AKR1B1 or AKR1B10. KEGG R02531; MetaNetX MNXR95715.
- H+ + methylglyoxal + NADPH => hydroxyacetone + NADP+ in the cytosol. MAR08497 (EC 1.1.1.21, 1.1.1.2), encoded by AKR7A2 or AKR1B1 or AKR1A1. Rhea 27988, 27986; KEGG R02528; MetaNetX MNXR95788.
- H+ + hydroxyacetone + NADPH => NADP+ + propane-1,2-diol in the cytosol. MAR08500 (EC 1.1.1.21, 1.1.1.2), encoded by AKR7A2 or AKR1B1 or AKR1A1. MetaNetX MNXR95789.
- H+ + methylglyoxal + NADPH => D-lactaldehyde + NADP+ in the cytosol. MAR08501 (EC 1.1.1.79, 1.1.1.81), encoded by GRHPR. MetaNetX MNXR101007.
- H2O + lactaldehyde + NAD+ => 2 H+ + L-lactate + NADH in the mitochondria. MAR08506 (EC 1.2.1.3), encoded by ALDH3A2 or ALDH2 or ALDH1B1 or ALDH9A1 or ALDH7A1. MetaNetX MNXR101018. Closed in the default model.
- (R)-S-lactoylglutathione + H2O => D-lactate + GSH + H+ in the mitochondria. MAR08511 (EC 3.1.2.6), encoded by HAGH or HAGHL. KEGG R01736; MetaNetX MNXR100353.
- DHAP => methylglyoxal + Pi in the cytosol. MAR08516, encoded by AUH. Rhea 17938, 17937; KEGG R01016; MetaNetX MNXR101551. Closed in the default model.
- GAP => methylglyoxal + Pi in the cytosol. MAR08517 (EC 4.2.3.3), no gene assigned. KEGG R01016; MetaNetX MNXR101551, MNXR101552. Closed in the default model.

Genes: ALDH3B1, ALDH3A1, ALDH3B2, ALDH1A3, GLO1, GLOD4, AKR1B1, AKR1B10, HAGH, HAGHL, LDHD, CYB5D1, ME2, ME3, RWDD2A, ME1, ACOT12, PCK1, PCK2, PC, PKM, PKLR, AKR7A2, AKR1A1, CYP2E1, GRHPR, ADHFE1, ADH6, ADH1A, ADH7, ADH1B, ADH5, ADH4, ADH1C, ALDH3A2, ALDH9A1, ALDH7A1, ALDH2, ALDH1B1, PTGR3, AUH, LDHB, LDHA, UEVLD, LDHC, LDHAL6A, LDHAL6B